One subsystem of P3_C1 (Mvgnu/glyclact), a genome-scale metabolic model of an organism or community that the file does not name: 18 reactions and 11 genes.
The model file names no subsystems; reactions are grouped by the subsystem or pathway that their identifiers have in BiGG, VMH, KEGG or MetaCyc, so a group may be only a fragment of its pathway.

reaction | equation | compartment | EC | gene rule | PMID
3-hydroxyisobutyryl-CoA hydrolase | (S)-3-Hydroxyisobutyryl-CoA + H2O => 3-Hydroxy-2-methylpropanoate + CoA + H+ | cytosol | 3.1.2.4 | - | -
Acetolactate synthase | H+ + 2 Pyruvate => (S)-2-Acetolactate + CO2 | cytosol | 2.2.1.6 | JPAIHIEJ_00570 or JPAIHIEJ_00572 or JPAIHIEJ_00573 or JPAIHIEJ_00631 | -
Ketol-acid reductoisomerase (2,3-dihydroxy-3-methylbutanoate) | (R)-2,3-Dihydroxy-3-methylbutanoate + NADP+ <=> (S)-2-Acetolactate + H+ + NADPH | cytosol | 1.1.1.383, 1.1.1.86 | JPAIHIEJ_00571 | -
Acyl CoA dehydrogenase  isobutyryl CoA | 2 Isobutyryl-CoA + O2 => 2 2-Methylprop-2-enoyl-CoA + 2 H2O | cytosol | 1.3.99.2 | - | -
Dihydroxy-acid dehydratase (2,3-dihydroxy-3-methylbutanoate) | (R)-2,3-Dihydroxy-3-methylbutanoate => 3-Methyl-2-oxobutanoate + H2O | cytosol | 4.2.1.9 | JPAIHIEJ_00574 | -
2-isopropylmalate synthase | 3-Methyl-2-oxobutanoate + Acetyl-CoA + H2O => 3-Carboxy-3-hydroxy-4-methylpentanoate + CoA + H+ | cytosol | 2.3.3.13 | JPAIHIEJ_00579 | -
2-isopropylmalate hydratase | 2-Isopropylmaleate + H2O <=> 3-Carboxy-3-hydroxy-4-methylpentanoate | cytosol | 4.2.1.33 | JPAIHIEJ_00576 and JPAIHIEJ_00577 | -
Valine transaminase | 2-Oxoglutarate + L-Valine <=> 3-Methyl-2-oxobutanoate + L-Glutamate | cytosol | 2.6.1.42, 2.6.1.6 | JPAIHIEJ_01355 | -
Isoleucine transaminase | 2-Oxoglutarate + L-Isoleucine <=> (S)-3-Methyl-2-oxopentanoate + L-Glutamate | cytosol | 2.6.1.42 | JPAIHIEJ_01355 | -
Leucine transaminase | 2-Oxoglutarate + L-Leucine <=> 4-Methyl-2-oxopentanoate + L-Glutamate | cytosol | 2.6.1.42, 2.6.1.6, 2.6.1.67 | JPAIHIEJ_01355 | -
3-isopropylmalate dehydrogenase | 3-Carboxy-2-hydroxy-4-methylpentanoate + NAD+ => 3-Carboxy-4-methyl-2-oxopentanoate + H+ + NADH | cytosol | 1.1.1.85 | JPAIHIEJ_00578 | -
2-Oxo-4-methyl-3-carboxypentanoate decarboxylation | 3-Carboxy-4-methyl-2-oxopentanoate + H+ => 4-Methyl-2-oxopentanoate + CO2 | cytosol | 1.1.1.85 | none (spontaneous) | -
3-isopropylmalate dehydratase | 3-Carboxy-2-hydroxy-4-methylpentanoate <=> 2-Isopropylmaleate + H2O | cytosol | 4.2.1.33 | JPAIHIEJ_00576 and JPAIHIEJ_00577 | -
Methylmalonate semialdehyde dehydrogenase | 2-Methyl-3-oxopropanoate + CoA + NAD+ => CO2 + NADH + Propanoyl-CoA | cytosol | 1.2.1.27 | - | -
L-threonine deaminase | L-Threonine => 2-Oxobutanoate + Ammonium | cytosol | 4.3.1.19 | JPAIHIEJ_00570 or JPAIHIEJ_00572 or JPAIHIEJ_00573 | -
2-aceto-2-hydroxybutanoate synthase | 2-Oxobutanoate + H+ + Pyruvate => (S)-2-Aceto-2-hydroxybutanoate + CO2 | cytosol | 2.2.1.6 | JPAIHIEJ_00631 | -
Ketol-acid reductoisomerase (2-Acetolactate) | (S)-2-Aceto-2-hydroxybutanoate + H+ + NADPH <=> (R)-2,3-Dihydroxy-3-methylpentanoate + NADP+ | cytosol | 1.1.1.86 | JPAIHIEJ_00571 | -
Dihydroxy-acid dehydratase (2,3-dihydroxy-3-methylpentanoate) | (R)-2,3-Dihydroxy-3-methylpentanoate => (S)-3-Methyl-2-oxopentanoate + H2O | cytosol | 4.2.1.9 | JPAIHIEJ_00574 | -

Genes: JPAIHIEJ_00631, JPAIHIEJ_00570, JPAIHIEJ_00572, JPAIHIEJ_00573, JPAIHIEJ_00574, JPAIHIEJ_01355, JPAIHIEJ_00578, JPAIHIEJ_00576, JPAIHIEJ_00577, JPAIHIEJ_00579, JPAIHIEJ_00571

Subsystem: Valine, leucine, and isoleucine metabolism